Fatty acid biosynthesis in Campylobacter fetus subsp. testudinum
Subsystem of 1507806.50 (emmamglass/Bacterial_Pathogens_GENRE_Database), a genome-scale metabolic model of Campylobacter fetus subsp. testudinum. It holds 44 reactions and 14 genes.
The model file names no subsystems; reactions are grouped by the subsystem or pathway that their identifiers have in BiGG, VMH, KEGG or MetaCyc, so a group may be only a fragment of its pathway.
Gene identifiers with a prefix, such as camp:CFT03427_1328, appear to be sequence matches in KEGG and can belong to other species.

1. ACCOACr, EC 6.4.1.2
   Acetyl-CoA + H2CO3 + ATP -> Malonyl-CoA + ADP + Phosphate + H+  (cytosol)
   Genes: camp:CFT03427_1328 or camp:CFT03427_1521 or cff:CFF8240_1565 or camp:CFT03427_0258

2. FabD, EC 2.3.1.39, 2.3.1.85, 2.3.1.86
   H+ + Malonyl-CoA + ACP <-> CoA + Malonyl-acyl-carrierprotein-  (cytosol)
   Genes: camp:CFT03427_1476

3. 3-oxo-hexanoyl-[acyl-carrier protein] synthase, EC 2.3.1.179, 2.3.1.180, 2.3.1.41
   Butyryl-ACP + Malonyl-acyl-carrierprotein- <-> CO2 + 3-Oxohexanoyl-[acp] + ACP  (cytosol)
   Genes: camp:CFT03427_1327

4. 3-Hydroxyhexanoyl-[Acyl-Carrier Protein] Reductase, EC 1.1.1.100, 2.3.1.85, 2.3.1.86
   NADP + D-3-Hydroxyhexanoyl-[acp] <-> NADPH + 3-Oxohexanoyl-[acp]  (cytosol)
   Genes: hcp:HCN_0758 or camp:CFT03427_1325 or mcak:MCCS_04690 or pmx:PERMA_1399

5. 3-oxoacyl-[acyl-carrier-protein] synthase, EC 2.3.1.179, 2.3.1.180, 2.3.1.41
   Myristoyl-ACP + Malonyl-acyl-carrierprotein- <-> 3-oxohexadecanoyl-acp + CO2 + ACP  (cytosol)
   Genes: camp:CFT03427_1327

6. (3R)-3-Hydroxypalmitoyl-[acyl-carrier-protein]:NADP+ oxidoreductase, EC 1.1.1.100, 2.3.1.85, 2.3.1.86
   NADP + 2 H+ + R-3-hydroxypalmitoyl-acyl-carrierprotein- <-> NADPH + 3-oxohexadecanoyl-acp  (cytosol)
   Genes: hcp:HCN_0758 or camp:CFT03427_1325 or mcak:MCCS_04690 or pmx:PERMA_1399

7. 3-oxo-decanoyl-[acyl-carrier protein] synthase, EC 2.3.1.179, 2.3.1.180, 2.3.1.41
   Octanoyl-ACP + Malonyl-acyl-carrierprotein- <-> 3-oxodecanoyl-acp + CO2 + ACP  (cytosol)
   Genes: camp:CFT03427_1327

8. (3R)-3-Hydroxydecanoyl-[acyl-carrier-protein]:NADP+ oxidoreductase, EC 1.1.1.100, 2.3.1.85, 2.3.1.86
   NADP + (R)-3-Hydroxydecanoyl-[acyl-carrier protein] <-> NADPH + H+ + 3-oxodecanoyl-acp  (cytosol)
   Genes: hcp:HCN_0758 or camp:CFT03427_1325 or mcak:MCCS_04690 or pmx:PERMA_1399

9. Beta-Ketoacyl-Acp Synthetase, EC 2.3.1.179, 2.3.1.180, 2.3.1.41
   Dodecanoyl-ACP + Malonyl-acyl-carrierprotein- <-> 3-oxotetradecanoyl-acp + CO2 + ACP  (cytosol)
   Genes: camp:CFT03427_1327

10. 3-Oxo-Meristoyl-[Acyl-Carrier Protein] Reductase, EC 1.1.1.100, 2.3.1.85, 2.3.1.86
   NADP + HMA <-> NADPH + 3-oxotetradecanoyl-acp  (cytosol)
   Genes: hcp:HCN_0758 or camp:CFT03427_1325 or mcak:MCCS_04690 or pmx:PERMA_1399

11. 3-oxo-octanoyl-[acyl-carrier protein] synthase, EC 2.3.1.179, 2.3.1.180, 2.3.1.41
   H+ + Hexanoyl-ACP + Malonyl-acyl-carrierprotein- <-> 3-oxooctanoyl-acp + CO2 + ACP  (cytosol)
   Genes: camp:CFT03427_1327

12. (3R)-3-Hydroxyoctanoyl-[acyl-carrier-protein]:NADP+ oxidoreductase, EC 1.1.1.100, 2.3.1.85, 2.3.1.86
   NADP + (R)-3-Hydroxyoctanoyl-[acyl-carrier protein] <-> NADPH + H+ + 3-oxooctanoyl-acp  (cytosol)
   Genes: hcp:HCN_0758 or camp:CFT03427_1325 or mcak:MCCS_04690 or pmx:PERMA_1399

13. Acetoacetyl-[Acyl-Carrier Protein] Synthase, EC 2.3.1.179, 2.3.1.180, 2.3.1.41
   Acetyl-ACP + Malonyl-acyl-carrierprotein- <-> Acetoacetyl-ACP + CO2 + ACP  (cytosol)
   Genes: camp:CFT03427_1327

14. (3R)-3-Hydroxybutanoyl-[acyl-carrier protein]:NADP+ oxidoreductase, EC 1.1.1.100, 2.3.1.85, 2.3.1.86
   NADP + (R)-3-Hydroxybutanoyl-[acyl-carrier protein] <-> NADPH + Acetoacetyl-ACP  (cytosol)
   Genes: hcp:HCN_0758 or camp:CFT03427_1325 or mcak:MCCS_04690 or pmx:PERMA_1399

15. 3-oxo-dodecanoyl-[acyl-carrier protein] synthase, EC 2.3.1.179, 2.3.1.180, 2.3.1.41
   Decanoyl-ACP + Malonyl-acyl-carrierprotein- <-> 3-oxododecanoyl-acp + CO2 + ACP  (cytosol)
   Genes: camp:CFT03427_1327

16. 3-Oxo-Dodecanoyl-[Acyl-Carrier Protein] Reductase, EC 1.1.1.100, 2.3.1.85, 2.3.1.86
   NADP + D-3-Hydroxydodecanoyl-[acp] <-> NADPH + 3-oxododecanoyl-acp  (cytosol)
   Genes: hcp:HCN_0758 or camp:CFT03427_1325 or mcak:MCCS_04690 or pmx:PERMA_1399

17. 3-Oxoacyl-[Acyl-Carrier-Protein] Synthase Homolog, EC 2.3.1.-, 2.3.1.179, 2.3.1.41
   hexadecanoyl-acp + H+ + Malonyl-acyl-carrierprotein- <-> 3-Oxostearoyl-[acp] + CO2 + ACP  (cytosol)
   Genes: camp:CFT03427_1327

18. rxn11700, EC 3.1.2.14
   H2O + Stearoyl-[acyl-carrier protein] <-> ocdca + H+ + ACP  (cytosol)

19. [Acyl-Carrier-Protein] Acetyltransferase
   CoA + H+ + hexadecanoyl-acp <-> Palmitoyl-CoA + ACP  (cytosol)

20. 3-oxoacyl-[acyl-carrier-protein] reductase, EC 1.1.1.100
   NADPH + H+ + 3-Oxostearoyl-[acp] <-> NADP + 3-Hydroxystearoyl-[acp]  (cytosol)
   Genes: hcp:HCN_0758 or camp:CFT03427_1325 or mcak:MCCS_04690 or pmx:PERMA_1399

21. 3-Hydroxyacyl-Thioester Dehydratase, EC 4.2.1.-
   3-Hydroxystearoyl-[acp] <-> (2E)-Octadecenoyl-[acp] + H2O  (cytosol)
   Genes: camp:CFT03427_0321

22. Trans-Octadec-2-Enoyl-[Acyl-Carrier-Protein] Reductase, EC 1.3.1.-, 1.3.1.9
   Stearoyl-[acyl-carrier protein] + NAD <-> NADH + H+ + (2E)-Octadecenoyl-[acp]  (cytosol)
   Genes: cfp:CR44_07035 or ncb:C0V82_11810

23. Fatty-Acid Synthase, EC 2.3.1.85, 2.3.1.86, 4.2.1.58
   (R)-3-Hydroxyoctanoyl-[acyl-carrier protein] <-> (2E)-Octenoyl-[acp] + H2O  (cytosol)
   Genes: camp:CFT03427_0321

24. Enoyl-[Acyl-Carrier-Protein] Reductase (Nadph) (N-C8:0), EC 1.3.1.10, 1.3.1.39, 2.3.1.85
   NADPH + H+ + (2E)-Octenoyl-[acp] <-> NADP + Octanoyl-ACP  (cytosol)
   Genes: cfp:CR44_07035

25. Trans Oct-2-Enoyl-[Acp] Reductase, EC 1.3.1.9, 2.3.1.86
   NAD + Octanoyl-ACP <-> NADH + H+ + (2E)-Octenoyl-[acp]  (cytosol)
   Genes: cfp:CR44_07035 or ncb:C0V82_11810

26. Fatty-Acid Synthase, EC 2.3.1.85, 2.3.1.86, 4.2.1.58
   D-3-Hydroxyhexanoyl-[acp] <-> (2E)-Hexenoyl-[acp] + H2O  (cytosol)
   Genes: camp:CFT03427_0321

27. Enoyl-[Acyl-Carrier-Protein] Reductase (Nadph) (N-C6:0), EC 1.3.1.10, 1.3.1.39, 2.3.1.85
   NADPH + H+ + (2E)-Hexenoyl-[acp] <-> NADP + Hexanoyl-ACP  (cytosol)
   Genes: cfp:CR44_07035

28. Trans Hex-2-Enoyl-[Acp]-Reductase, EC 1.3.1.9, 2.3.1.86
   NAD + Hexanoyl-ACP <-> NADH + H+ + (2E)-Hexenoyl-[acp]  (cytosol)
   Genes: cfp:CR44_07035 or ncb:C0V82_11810

29. Fatty-Acid Synthase, EC 2.3.1.85, 2.3.1.86, 4.2.1.58
   (R)-3-Hydroxydecanoyl-[acyl-carrier protein] <-> (2E)-Decenoyl-[acp] + H2O + H+  (cytosol)
   Genes: camp:CFT03427_0321

30. 2enoyl-acp reductase (c10:0), EC 1.3.1.9, 2.3.1.86
   NAD + Decanoyl-ACP <-> NADH + 2 H+ + (2E)-Decenoyl-[acp]  (cytosol)
   Genes: cfp:CR44_07035 or ncb:C0V82_11810

31. Enoyl-[Acyl-Carrier-Protein] Reductase (Nadph) (N-C10:0), EC 1.3.1.10, 2.3.1.85
   NADPH + 2 H+ + (2E)-Decenoyl-[acp] <-> NADP + Decanoyl-ACP  (cytosol)
   Genes: cfp:CR44_07035

32. Crotonoyl-[Acyl-Carrier-Protein] Hydratase, EC 4.2.1.58
   (R)-3-Hydroxybutanoyl-[acyl-carrier protein] <-> But-2-enoyl-[acyl-carrier protein] + H2O  (cytosol)
   Genes: camp:CFT03427_0321

33. 2enoyl-acp reductase (c4:0), EC 1.3.1.9, 2.3.1.86
   NAD + Butyryl-ACP <-> NADH + 2 H+ + But-2-enoyl-[acyl-carrier protein]  (cytosol)
   Genes: cfp:CR44_07035 or ncb:C0V82_11810

34. Enoyl-[Acyl-Carrier-Protein] Reductase (Nadph) (N-C4:0), EC 1.3.1.10
   NADPH + 2 H+ + But-2-enoyl-[acyl-carrier protein] <-> NADP + Butyryl-ACP  (cytosol)
   Genes: cfp:CR44_07035

35. Fatty-Acid Synthase, EC 2.3.1.85, 2.3.1.86, 4.2.1.58
   D-3-Hydroxydodecanoyl-[acp] <-> (2E)-Dodecenoyl-[acp] + H2O  (cytosol)
   Genes: camp:CFT03427_0321

36. Trans Dodec-2-Enoyl-[Acp] Reductase, EC 1.3.1.9, 2.3.1.86
   NAD + Dodecanoyl-ACP <-> NADH + 2 H+ + (2E)-Dodecenoyl-[acp]  (cytosol)
   Genes: cfp:CR44_07035 or ncb:C0V82_11810

37. Enoyl-[Acyl-Carrier-Protein] Reductase (Nadph) (N-C12:0), EC 1.3.1.10, 1.3.1.39, 2.3.1.85
   NADPH + 2 H+ + (2E)-Dodecenoyl-[acp] <-> NADP + Dodecanoyl-ACP  (cytosol)
   Genes: cfp:CR44_07035

38. Fatty-Acid Synthase, EC 2.3.1.85, 2.3.1.86, 4.2.1.59
   HMA <-> (2E)-Tetradecenoyl-[acp] + H2O  (cytosol)
   Genes: camp:CFT03427_0321

39. C-acyltransferase(decarboxylating, oxoacyl- and enoyl-reducing), EC 1.3.1.9, 2.3.1.86
   NAD + Myristoyl-ACP <-> NADH + 2 H+ + (2E)-Tetradecenoyl-[acp]  (cytosol)
   Genes: cfp:CR44_07035 or ncb:C0V82_11810

40. C-acyltransferase(decarboxylating, oxoacyl- and enoyl-reducing and, EC 1.3.1.10, 2.3.1.85
   NADP + Myristoyl-ACP <-> NADPH + 2 H+ + (2E)-Tetradecenoyl-[acp]  (cytosol)
   Genes: cfp:CR44_07035

41. Fatty-Acid Synthase, EC 2.3.1.85, 2.3.1.86, 4.2.1.61
   R-3-hydroxypalmitoyl-acyl-carrierprotein- + 2 H+ <-> (2E)-Hexadecenoyl-[acp] + H2O  (cytosol)
   Genes: camp:CFT03427_0321

42. Hexadecanoyl-[Acyl-Carrier Protein:Malonyl-Coa, EC 1.3.1.10, 2.3.1.85
   NADPH + H+ + (2E)-Hexadecenoyl-[acp] <-> NADP + hexadecanoyl-acp  (cytosol)
   Genes: cfp:CR44_07035

43. 2enoyl-acp reductase (c16:0), EC 1.3.1.9, 2.3.1.86
   NAD + hexadecanoyl-acp <-> NADH + H+ + (2E)-Hexadecenoyl-[acp]  (cytosol)
   Genes: cfp:CR44_07035 or ncb:C0V82_11810

44. Acyl-Coenzyme A Ligase, EC 6.2.1.3
   Palmitate + ATP + CoA -> Palmitoyl-CoA + PPi + AMP + H+  (cytosol)
   Genes: camp:CFT03427_1620